Path2Models BMID000000140654: Caprolactam degradation
Organism: Methylobacterium extorquens (strain DSM 5838 / DM4)
4 reactions and 8 genes.
The model assigns no subsystems; reactions are grouped by the KEGG pathway of their KEGG reaction, so a group may be only a fragment of its pathway. Arrows are two-way because the pipeline did not curate directions.

- H2O + 2,3-didehydroadipoyl-CoA ⇌ 3-hydroxyadipyl-CoA in the intracellular. (3S)-3-hydroxyacyl-CoA hydro-lyase (EC 4.2.1.17), encoded by METD_RS23945 [METDI5241] or METD_RS18285 [METDI4031].
- H(+) + NADH(2-) + 3-oxoadipyl-CoA(5-) ⇌ 3-hydroxyadipyl-CoA + NAD(+) in the intracellular. (S)-3-hydroxyacyl-CoA:NAD+ oxidoreductase (EC 1.1.1.157, 1.1.1.35), encoded by METD_RS09680 [METDI2209] or METD_RS18285 [METDI4031] or MetaCyc_GJA1_3953_MONOMER.
- H2O + hexano-6-lactone ⇌ H(+) + 6-hydroxyhexanoate in the intracellular. epsilon-Caprolactone lactonohydrolase (EC 3.1.1.-, 3.1.1.17), encoded by METD_RS02670 [METDI0591].
- H2O + cyclohexyl isocyanide(1+) ⇌ H(+) + N-cyclohexylformamide in the intracellular. N-cyclohexylformamide hydro-lyase (EC 4.2.1.103), encoded by MetaCyc_GJA1_1682_MONOMER or MetaCyc_GJA1_4031_MONOMER or MetaCyc_GJA1_5327_MONOMER.